Vitamin B12 metabolism in Escherichia coli P0304816 5
Subsystem of AGORA2 Escherichia coli P0304816 5, a genome-scale metabolic model of Escherichia coli P0304816 5, version 2.01. It holds 20 reactions and 11 genes.

1. adenosylcobinamide-phosphate synthase (ADCPS1), EC 6.3.1.10
   adenosyl-cobyric acid + 1-Aminopropan-2-ol + ATP -> Adenosyl cobinamide + ADP + H+ + phosphate  (cytosol)
   Genes: 1116181.3.1607.peg
   MetaNetX MNXR81553

2. Adenosyl cobinamide kinase (ADOCBIK), EC 2.7.1.156
   Adenosyl cobinamide + ATP -> Adenosyl cobinamide phosphate + ADP + H+  (cytosol)
   Genes: ECP03048165_RS13290
   MetaNetX MNXR81559

3. Adenosyl cobinamide phosphate guanyltransferase (ACBIPGT), EC 2.7.1.156
   Adenosyl cobinamide phosphate + GTP + H+ -> Adenosine-GDP-cobinamide + Diphosphate  (cytosol)
   Genes: 1116181.3.2565_35.peg
   MetaNetX MNXR356

4. Adenosylcobalamin 5-phosphate synthase (ADOCBLS), EC 3.1.3.73
   Adenosine-GDP-cobinamide + N1-(alpha-D-ribosyl)-5,6-dimethylbenzimidazole -> Adenosylcobalamin + GMP + H+  (cytosol)
   Genes: 1116181.3.2564_37.peg
   MetaNetX MNXR81563

5. cob(I)alamin adenosyltransferase (CBLAT), EC 2.5.1.17
   ATP + Cob(I)alamin + H+ <-> Adenosylcobalamin + triphosphate(5-)  (cytosol)
   MetaNetX MNXR81874

6. Cobinamide adenyltransferase (CBIAT), EC 2.5.1.17
   ATP + Cobinamide + H+ <-> Adenosyl cobinamide + triphosphate(5-)  (cytosol)
   Genes: ECP03048165_RS09365
   MetaNetX MNXR81868

7. Adenosyl cobinamide kinase (GTP) (ADOCBIK2), EC 2.7.1.156
   Adenosyl cobinamide + GTP -> Adenosyl cobinamide phosphate + GDP + H+  (cytosol)
   Genes: ECP03048165_RS13290
   MetaNetX MNXR85460

8. adenosylcobinamide-phosphate synthase (ADCPS2), EC 6.3.1.10
   adenosyl-cobyric acid + D-1-Aminopropan-2-ol O-phosphate + ATP -> Adenosyl cobinamide phosphate + ADP + H+ + phosphate  (cytosol)
   Genes: 1116181.3.1607.peg
   MetaNetX MNXR469

9. precorrin-4 C11-methyltransferase (CPC4MT), EC 2.1.1.133
   S-Adenosyl-L-methionine + cobalt-precorrin 4 -> S-Adenosyl-L-homocysteine + cobalt-precorrin 5 + H+  (cytosol)
   MetaNetX MNXR68568

10. S adenosyl L methionine precorrin 1 C methyltransferase (P1CM)
   S-Adenosyl-L-methionine + Precorrin 1 <-> S-Adenosyl-L-homocysteine + dihydrosirohydrochlorin  (cytosol)
   Genes: ECP03048165_RS20585
   MetaNetX MNXR6043

11. S adenosyl L methionine uroporphyrinogen III C methyltransferase (UPP3MT3)
   S-Adenosyl-L-methionine + Uroporphyrinogen III <-> S-Adenosyl-L-homocysteine + H+ + Precorrin 1  (cytosol)
   Genes: ECP03048165_RS20585
   MetaNetX MNXR5475

12. sirohydrochlorin dehydrogenase (NAD) (SHCHD2), EC 1.3.1.76, 2.1.1.107
   dihydrosirohydrochlorin + NAD+ -> H+ + NADH + sirohydrochlorin  (cytosol)
   Genes: 1116181.3.3999_1.peg or 1116181.3.3999_1.peg
   MetaNetX MNXR69898

13. sirohydrochlorin ferrochelatase (SHCHF), EC 2.1.1.107, 1.3.1.76, 4.99.1.4
   Fe2+ + sirohydrochlorin -> 3 H+ + Siroheme  (cytosol)
   Genes: ECP03048165_RS20585
   MetaNetX MNXR69900

14. precorrin-5 C1-methyltransferase (CPC5MT), EC 2.1.1.-
   S-Adenosyl-L-methionine + cobalt-precorrin 5 + H2O -> Acetaldehyde + S-Adenosyl-L-homocysteine + cobalt-precorrin 6 + H+  (cytosol)
   MetaNetX MNXR68569

15. Oxygen Independent coproporphyrinogen-III oxidase (CPPPGO2), EC 1.3.99.22
   2 S-Adenosyl-L-methionine + Coproporphyrinogen III -> 2 CO2 + 2 5-Deoxyadenosine + 2 L-methionine + Protoporphyrinogen IX  (cytosol)
   Genes: ECP03048165_RS23475
   MetaNetX MNXR1273

16. protoporphyrinogen oxidase (anaerobic) (PPPGO3), EC 1.3.3.4
   3 Fumarate + Protoporphyrinogen IX -> Protoporphyrin + 3 Succinate  (cytosol)
   Genes: ECP03048165_RS23400
   MetaNetX MNXR69778

17. cob(II)yrinic acid a,c-diamide reductase (CYRDAR), EC 1.16.8.1
   2 Cob(II)yrinate a,c diamide + NADH -> 2 Cob(I)yrinate a,c diamide + H+ + NAD+  (cytosol)
   MetaNetX MNXR71302

18. cob(I)yrinic acid a,c-diamide adenosyltransferase (CYRDAAT), EC 2.5.1.17
   ATP + Cob(I)yrinate a,c diamide + H+ -> Adenosyl cobyrinate diamide + triphosphate(5-)  (cytosol)
   Genes: 1116181.3.1805_29.peg
   MetaNetX MNXR82082

19. L threonine kinase (LTHRK), EC 2.7.1.177
   ATP + L-threonine -> ADP + H+ + L-Threonine O-3-phosphate  (cytosol)
   MetaNetX MNXR27465

20. alpha-ribazole 5-phosphate phosphatase (RZ5PP), EC 3.1.3.-
   N1-(5-Phospho-alpha-D-ribosyl)-5,6-dimethylbenzimidazole + H2O -> phosphate + N1-(alpha-D-ribosyl)-5,6-dimethylbenzimidazole  (cytosol)
   Genes: ECP03048165_RS05630
   MetaNetX MNXR4671